One subsystem of Gut microbiome atlas model msp_0385, a genome-scale metabolic model of [Ruminococcaceae] bacterium D16 / Clostridiales bacterium Choco116 (metagenomic species pangenome msp_0385): 12 reactions.
The model file names no subsystems; reactions are grouped by the subsystem or pathway that their identifiers have in BiGG, VMH, KEGG or MetaCyc, so a group may be only a fragment of its pathway.

1. (S)-Lactate:ferricytochrome-c 2-oxidoreductase, EC 1.1.2.3
   2 Cytochrome c3+ + L-Lactate => Pyruvate + 2 H+ + 2 Cytochrome c2+  (cytosol)

2. ATP:pyruvate,water phosphotransferase, EC 2.7.9.2
   H2O + ATP + Pyruvate => Phosphate + AMP + Phosphoenolpyruvate + H+  (cytosol)

3. ATP:pyruvate,orthophosphate phosphotransferase, EC 2.7.9.1
   PPi + AMP + Phosphoenolpyruvate => ATP + Phosphate + Pyruvate + H+  (cytosol)

4. Acetyl-CoA:formate C-acetyltransferase, EC 2.3.1.54
   CoA + Pyruvate => Acetyl-CoA + Formate  (cytosol)

5. Acetyl-CoA hydrolase, EC 3.1.2.1
   H2O + Acetyl-CoA => CoA + Acetate + H+  (cytosol)

6. (S)-Malate:NADP+ oxidoreductase(oxaloacetate-decarboxylating), EC 1.1.1.38, 1.1.1.39, 1.1.1.40, 4.1.1.3
   NAD + L-Malate <=> NADH + CO2 + Pyruvate  (cytosol)

7. (S)-Malate:NADP+ oxidoreductase(oxaloacetate-decarboxylating), EC 1.1.1.38, 1.1.1.39, 1.1.1.40, 4.1.1.3
   NADP + L-Malate <=> NADPH + CO2 + Pyruvate  (cytosol)

8. NTP:pyruvate O2-phosphotransferase, EC 2.7.1.40
   Phosphoenolpyruvate + NDP => Pyruvate + NTP  (cytosol)

9. Oxaloacetate carboxy-lyase, EC 4.1.1.3
   Oxaloacetate + H+ => CO2 + Pyruvate  (cytosol)

10. S-(2-Hydroxyacyl)glutathione hydrolase, EC 3.1.2.6
   H2O + (R)-S-Lactoylglutathione => GSH + H+ + D-Lactate  (cytosol)

11. (R)-S-Lactoylglutathione methylglyoxal-lyase (isomerizing), EC 4.4.1.5
   (R)-S-Lactoylglutathione => GSH + 2-Oxopropanal  (cytosol)

12. (R)-Lactaldehyde:NAD+ oxidoreductase, EC 1.1.1.78, 1.1.1.79, 1.1.1.21
   NADH + H+ + 2-Oxopropanal => NAD + D-Lactaldehyde  (cytosol)

Subsystem: Pyruvate metabolism